De Novo Triacylglycerol Biosynthesis TG(22:1(13Z)/20:2(11Z,14Z)/22:2(13Z,16Z)) (PW163417)

Organism: Bos taurus
Category: Metabolic
Propagated by homology from PW037768

Reactions among these elements:
1. Dihydroxyacetone phosphate + NADH => Glycerol 3-phosphate + NAD; catalyst: Glycerol-3-phosphate dehydrogenase [NAD(+)], cytoplasmic (GPD1)
2. Erucoyl-CoA + Glycerol 3-phosphate => Coenzyme A + LysoPA(22:1(13Z)/0:0); catalyst: Glycerol-3-phosphate acyltransferase (GNPAT)
3. LysoPA(22:1(13Z)/0:0) + Eicosadienoyl-CoA => Coenzyme A + PA(22:1(13Z)/20:2(11Z,14Z)); catalyst: 1-Acyl-sn-glycerol-3-phosphate acyltransferase
4. PA(22:1(13Z)/20:2(11Z,14Z)) + Water => DG(22:1(13Z)/20:2(11Z,14Z)/0:0) + Phosphate; catalyst: Phosphatidate phosphatase
5. DG(22:1(13Z)/20:2(11Z,14Z)/0:0) + Docosadienoyl-CoA => TG(22:1(13Z)/20:2(11Z,14Z)/22:2(13Z,16Z)) + Coenzyme A; catalyst: Diacylglycerol O-acyltransferase

Proteins:
Glycerol-3-phosphate dehydrogenase [NAD(+)], cytoplasmic (GPD1, Q5EA88)

Metabolites:
Coenzyme A; DG(22:1(13Z)/20:2(11Z,14Z)/0:0); Dihydroxyacetone phosphate; Docosadienoyl-CoA; Eicosadienoyl-CoA; Erucoyl-CoA; Glycerol 3-phosphate; Hydrogen Ion; LysoPA(22:1(13Z)/0:0); NAD; NADH; PA(22:1(13Z)/20:2(11Z,14Z)); Phosphate; TG(22:1(13Z)/20:2(11Z,14Z)/22:2(13Z,16Z)); Water

Summary:
A triglyceride (TG, triacylglycerol, TAG, or triacylglyceride) is an ester derived from glycerol and three fatty acids. Triglycerides are the main constituents of body fat in humans and other animals, as well as vegetable fat. They are also present in the blood to enable the bidirectional transference of adipose fat and blood glucose from the liver, and are a major component of human skin oils. (Wikipedia) De novo biosynthesis of triglycerides is also known as the phosphatidic acid pathway, and it is mainly associated with the liver and adipose tissue. All membrane-localized enzymes are coloured dark green in the image. First, dihydroxyacetone phosphate (or glycerone phosphate) from glycolysis is used by the cytosolic enzyme glycerol-3-phosphate dehydrogenase [NAD(+)] to synthesize sn-glycerol 3-phosphate. Second, the mitochondrial outer membrane enzyme glycerol-3-phosphate acyltransferase esterifies an acyl-group to the sn-1 position of sn-glycerol 3-phosphate to form 1-acyl-sn-glycerol 3-phosphate (lysophosphatidic acid or LPA). The next three steps are localized to the endoplasmic reticulum membrane. The enzyme 1-acyl-sn-glycerol-3-phosphate acyltransferase converts LPA into phosphatidic acid (1,2-diacyl-sn-glycerol 3-phosphate) by esterifying an acyl-group to the sn-2 position of the glycerol backbone. Next, magnesium-dependent phosphatidate phosphatase catalyzes the conversion of phosphatidic acid into diacylglycerol. Last, the enzyme diacylglycerol O-acyltransferase synthesizes triacylglycerol from diacylglycerol and a fatty acyl-CoA.